AGORA2 Helicobacter pylori Hp H 43: Propanoate metabolism
Organism: Helicobacter pylori Hp H 43
6 reactions and 8 genes.
Reactions are grouped by the subsystem they have in other AGORA2 strains.

reaction | equation | compartment | EC | gene rule | PMID
ACCOAL: Acetate Coenzyme A Ligase (ADP-Forming) | ATP + Coenzyme A + Propionate → ADP + hydrogenphosphate + Propanoyl-CoA | cytoplasm | 6.2.1.13 | unknown gene and (WP_001175418.1 or AYS17_RS05830) | -
PYRCT: S 2 Methyl 3 oxopropanoyl CoA pyruvate carboxyltransferase | (S)-methylmalonyl-CoA(5-) + Pyruvate ⇌ Oxaloacetate + Propanoyl-CoA | cytoplasm | - | AYS17_RS05645 or WP_001124616.1 | -
MALCOAPYRCT: Malonyl CoA pyruvate carboxytransferase | Malonyl-CoA + Pyruvate ⇌ Acetyl-CoA + Oxaloacetate | cytoplasm | - | WP_001124616.1 or AYS17_RS05645 | -
BFAPT: ATP:branched-chain-fatty-acid 1-phosphotransferase | ATP + proton + Isobutyrate, 2-Methylpropanoate ⇌ 2-Methylpropanoyl phosphate + ADP | cytoplasm | - | WP_000909641.1 | -
MMCOAH: (S)-Methylmalonyl-CoA hydrolase | Water + (S)-methylmalonyl-CoA(5-) ⇌ Methylmalonate + Coenzyme A + proton | cytoplasm | - | AYS17_RS04470 | -
MMSAD5: 3-Oxopropanoate:NADP+ oxidoreductase (decarboxylating, CoA-acetylating) | Coenzyme A + 3-oxopropanoate + Nicotinamide adenine dinucleotide phosphate ⇌ proton + Malonyl-CoA + Nicotinamide adenine dinucleotide phosphate - reduced | cytoplasm | - | WP_000860871.1 or AYS17_RS01780 | -

Genes: WP_001175418.1, AYS17_RS05830, WP_000909641.1, WP_001124616.1, AYS17_RS05645, AYS17_RS04470, WP_000860871.1, AYS17_RS01780